tRNA charging in an organism or community that the file does not name
Subsystem of NbombycisCQ1 (maureencarey/paradigm), a genome-scale metabolic model of an organism or community that the file does not name. It holds 20 reactions and 36 genes.
The model file names no subsystems; reactions are grouped by the subsystem or pathway that their identifiers have in BiGG, VMH, KEGG or MetaCyc, so a group may be only a fragment of its pathway.

reaction | equation | compartment | EC | gene rule | PMID
Alanyl-tRNA synthetase | L-Alanine + ATP + TRNA(Ala) → L-Alanyl-tRNA(Ala) + AMP + Diphosphate | cytoplasm | 6.1.1.7 | NBO_58g0028-t26_1-p1 | -
Arginyl-tRNA synthetase | L-Arginine + ATP + TRNA(Arg) → AMP + L-Arginyl-tRNA(Arg) + Diphosphate | cytoplasm | 6.1.1.19 | NBO_1078gi001 or NBO_80g0035-t26_1-p1 | -
Lysyl-tRNA synthetase | ATP + L-Lysine + TRNA(Lys) → AMP + L-Lysine-tRNA (Lys) + Diphosphate | cytoplasm | 6.1.1.6 | NBO_64g0050-t26_1-p1 | -
Valyl-tRNA synthetase | ATP + TRNA(Val) + L-Valine → AMP + Diphosphate + L-Valyl-tRNA(Val) | cytoplasm | 6.1.1.9 | NBO_32g0051-t26_1-p1 or NBO_533gi001 or NBO_7g0013-t26_1-p1 or NBO_1608gi001-t26_1-p1 or NBO_683gi001-t26_1-p1 or NBO_984gi002-t26_1-p1 | -
Phenylalanyl-tRNA synthetase | ATP + L-Phenylalanine + TRNA(Phe) → AMP + L-Phenylalanyl-tRNA(Phe) + Diphosphate | cytoplasm | 6.1.1.20 | NBO_1163g0002-t26_1-p1 or NBO_386g0023 or NBO_63g0014-t26_1-p1 | -
Cysteinyl-tRNA synthetase | ATP + L-Cysteine + TRNA(Cys) → AMP + L-Cysteinyl-tRNA(Cys) + Diphosphate | cytoplasm | 6.1.1.16, 6.1.1.15 | NBO_444g0008-t26_1-p1 | -
Leucyl-tRNA synthetase | ATP + L-Leucine + TRNA(Leu) → AMP + L-Leucyl-tRNA(Leu) + Diphosphate | cytoplasm | 6.1.1.4 | NBO_7g0013-t26_1-p1 | -
Methionyl-tRNA synthetase | ATP + L-Methionine + TRNA(Met) → AMP + L-Methionyl-tRNA (Met) + Diphosphate | cytoplasm | 6.1.1.10 | NBO_15g0023-t26_1-p1 or NBO_6g0099-t26_1-p1 | -
Threonyl-tRNA synthetase | ATP + L-Threonine + TRNA(Thr) → AMP + Diphosphate + L-Threonyl-tRNA(Thr) | cytoplasm | 6.1.1.3 | NBO_73g0014-t26_1-p1 or NBO_58gi003-t26_1-p1 | -
Tryptophanyl-tRNA synthetase | ATP + TRNA(Trp) + L-Tryptophan → AMP + Diphosphate + L-Tryptophanyl-tRNA(Trp) | cytoplasm | 6.1.1.2 | NBO_696g0002-t26_1-p1 | -
Asparaginyl-tRNA synthetase | L-Asparagine + ATP + TRNA Asn → AMP + L-Asparaginyl-tRNA(Asn) + Diphosphate | cytoplasm | 6.1.1.22 | NBO_220g0002-t26_1-p1 or NBO_220g0003-t26_1-p1 | -
Glutaminyl-tRNA synthetase | ATP + L-Glutamine + TRNA(Gln) → AMP + L-Glutaminyl-tRNA(Gln) + Diphosphate | cytoplasm | 6.1.1.18 | NBO_78g0009-t26_1-p1 or NBO_569g0003-t26_1-p1 or NBO_80g0030-t26_1-p1 | -
Glycyl-tRNA synthetase | ATP + Glycine + TRNA(Gly) → AMP + Glycyl-tRNA(Gly) + Diphosphate | cytoplasm | 6.1.1.14 | NBO_1154g0001-t26_1-p1 | -
Histidyl-tRNA synthetase | ATP + L-Histidine + TRNA(His) → AMP + L-Histidyl-tRNA(His) + Diphosphate | cytoplasm | 6.1.1.21 | NBO_1025gi001-t26_1-p1 or NBO_38g0028-t26_1-p1 | -
Isoleucyl-tRNA synthetase | ATP + L-Isoleucine + TRNA(Ile) → AMP + L-Isoleucyl-tRNA(Ile) + Diphosphate | cytoplasm | 6.1.1.5 | NBO_71g0001-t26_1-p1 or NBO_547g0002-t26_1-p1 | -
Prolyl-tRNA synthetase | ATP + L-Proline + TRNA(Pro) → AMP + Diphosphate + L-Prolyl-tRNA(Pro) | cytoplasm | 6.1.1.15 | NBO_1152gi001 or NBO_58g0005 or NBO_58gi003-t26_1-p1 | -
Seryl-tRNA synthetase | ATP + L-Serine + TRNA(Ser) → AMP + Diphosphate + L-Seryl-tRNA(Ser) | cytoplasm | 6.1.1.11 | NBO_836g0001-t26_1-p1 | -
Tyrosyl-tRNA synthetase | ATP + TRNA(Tyr) + L-Tyrosine → AMP + Diphosphate + L-Tyrosyl-tRNA(Tyr) | cytoplasm | 6.1.1.1 | NBO_371g0002-t26_1-p1 or NBO_32g0023-t26_1-p1 | -
Asparaginyl tRNA synthetase | L-Asparagine + ATP + TRNA Asn → AMP + L-Asparaginyl-tRNA(Asn) + H+ + Diphosphate | cytoplasm | 6.1.1.22 | NBO_220g0002 or NBO_220g0003 | -
Seryl-tRNA synthetase (selenocystein) | ATP + L-Serine + TRNA(SeCys) → AMP + Diphosphate + L-Seryl-tRNA(Sec) | cytoplasm | 6.1.1.11 | NBO_836g0001-t26_1-p1 | -

Genes: NBO_58g0028-t26_1-p1, NBO_1078gi001, NBO_80g0035-t26_1-p1, NBO_64g0050-t26_1-p1, NBO_32g0051-t26_1-p1, NBO_533gi001, NBO_7g0013-t26_1-p1, NBO_1608gi001-t26_1-p1, NBO_683gi001-t26_1-p1, NBO_984gi002-t26_1-p1, NBO_1163g0002-t26_1-p1, NBO_386g0023, NBO_63g0014-t26_1-p1, NBO_444g0008-t26_1-p1, NBO_15g0023-t26_1-p1, NBO_6g0099-t26_1-p1, NBO_73g0014-t26_1-p1, NBO_58gi003-t26_1-p1, NBO_696g0002-t26_1-p1, NBO_220g0002-t26_1-p1, NBO_220g0003-t26_1-p1, NBO_78g0009-t26_1-p1, NBO_569g0003-t26_1-p1, NBO_80g0030-t26_1-p1, NBO_1154g0001-t26_1-p1, NBO_1025gi001-t26_1-p1, NBO_38g0028-t26_1-p1, NBO_71g0001-t26_1-p1, NBO_547g0002-t26_1-p1, NBO_1152gi001, NBO_58g0005, NBO_836g0001-t26_1-p1, NBO_371g0002-t26_1-p1, NBO_32g0023-t26_1-p1, NBO_220g0002, NBO_220g0003